AGORA2 Escherichia coli EC4436: Nitrogen metabolism
Organism: Escherichia coli EC4436
7 reactions and 6 genes.

- Cyanate + H2O → Carbamate in the cytosol. carbamate hydro-lyase (EC 4.2.1.104), encoded by ECEC4436_RS23440 or WP_000616247.1.
- Carbamate + 2 H+ ⇌ CO2 + Ammonium in the cytosol. carbamate hydro-lyase (EC 4.2.1.104), encoded by WP_000616247.1 or ECEC4436_RS23440.
- Cyanate + H+ + Bicarbonate ⇌ Carbamate + CO2 in the cytosol. Cyanate C-N-lyase, encoded by WP_000616247.1 or ECEC4436_RS23440.
- H2O + NAD+ + Ammonium ⇌ 2 H+ + Hydroxylamine + NADH in the cytosol. NADH:hydroxylamine oxidoreductase, encoded by ECEC4436_RS20690 or WP_000458817.1.
- NADH + 2 Nitric oxide + 2 O2 → H+ + NAD+ + 2 Nitrate in the cytosol. nitric oxide dioxygenase (EC 1.14.12.17), encoded by 1005532.3.3246_88.peg.
- NADPH + 2 Nitric oxide + 2 O2 → H+ + NADP+ + 2 Nitrate in the cytosol. nitric oxide dioxygenase (EC 1.14.12.17), encoded by 1005532.3.3246_88.peg.
- H2O + 2 H+ + (-)-Ureidoglycolate → CO2 + glyoxylate + 2 Ammonium in the cytosol. Ureidoglycolate hydrolase (EC 3.5.3.19), encoded by ECEC4436_RS22590.

Genes: ECEC4436_RS23440, WP_000616247.1, ECEC4436_RS20690, WP_000458817.1, 1005532.3.3246_88.peg, ECEC4436_RS22590